Purine metabolism in an organism or community that the file does not name
Subsystem of JCP8151B.KEGGprot (emmamglass/reconstructor), a genome-scale metabolic model of an organism or community that the file does not name. It holds 67 reactions and 72 genes.
The model file names no subsystems; reactions are grouped by the subsystem or pathway that their identifiers have in BiGG, VMH, KEGG or MetaCyc, so a group may be only a fragment of its pathway.
Identifiers like gvh:HMPREF9231_1326 are KEGG genes, often of other species, which seem to stand in for this genome's matching genes.

- PPi => dATP in the cytosol. Deoxyadenosine 5'-Triphosphate:Dna Deoxynucleotidyltransferase (Dna-Directed) (EC 2.7.7.7), encoded by gvh:HMPREF9231_1326 or doe:DENOEST_3259 or gvg:HMPREF0421_20270 or lsj:LSJ_0813c or gvh:HMPREF9231_0002 or hho:HydHO_0530 or gvg:HMPREF0421_21184 or sti:Sthe_0940 or gvh:HMPREF9231_0826 or gvh:HMPREF9231_0991 or gvg:HMPREF0421_20519 or sphd:HY78_02190 or stek:AXG53_12625.
- Phosphoenolpyruvate + H+ + dADP <=> Pyruvate + dATP in the cytosol. dATP:pyruvate 2-O-phosphotransferase (EC 2.7.1.40), encoded by gvg:HMPREF0421_20976.
- GDP + Phosphoenolpyruvate + H+ <=> Pyruvate + GTP in the cytosol. GTP:pyruvate 2-O-phosphotransferase (EC 2.7.1.40), encoded by gvg:HMPREF0421_20976.
- Phosphoenolpyruvate + H+ + dGDP <=> Pyruvate + dGTP in the cytosol. dATP:pyruvate O2-phosphotransferase (EC 2.7.1.40), encoded by gvg:HMPREF0421_20976.
- H2O + dGTP => dGMP + PPi + 2 H+ in the cytosol. 2'-Deoxyguanosine 5'-triphosphate diphosphohydrolase (EC 3.6.1.-, 3.6.1.19), encoded by gvh:HMPREF9231_1158 or cst:CLOST_0588.
- ATP + H+ + dGMP <=> ADP + dGDP in the cytosol. Dgmp Phosphotransferase (EC 2.7.4.12, 2.7.4.8), encoded by gvg:HMPREF0421_20760.
- GDP + trdrd <=> dGDP + H2O + trdox in the cytosol. 2'-Deoxyguanosine 5'-diphosphate:oxidized-thioredoxin (EC 1.17.4.1), encoded by gvg:HMPREF0421_21332 or jpo:G7058_09485 or gvg:HMPREF0421_21333 or mev:Metev_0772.
- ADP + trdrd <=> dADP + H2O + trdox in the cytosol. 2'-Deoxyadenosine 5'-diphosphate:oxidized-thioredoxin (EC 1.17.4.1), encoded by gvg:HMPREF0421_21332 or jpo:G7058_09485 or gvg:HMPREF0421_21333 or mev:Metev_0772.
- dAMP + ATP + H+ <=> ADP + dADP in the cytosol. Atp:Damp Phosphotransferase (EC 2.7.4.11, 2.7.4.3), encoded by gvg:HMPREF0421_21262.
- H2O + dGMP => Phosphate + Deoxyguanosine in the cytosol. 2'-Deoxyguanosine 5'-monophosphate phosphohydrolase (EC 3.1.3.5), encoded by bih:BIP78_1623.
- H2O + dGTP <=> Deoxyguanosine + Triphosphate + H+ in the cytosol. dGTP triphosphohydrolase (EC 3.1.5.1), encoded by gvg:HMPREF0421_20910.
- PPi => dGTP in the cytosol. Deoxyguanosine 5'-Triphosphate:Dna Deoxynucleotidyltransferase (Dna-Directed) (EC 2.7.7.7), encoded by gvh:HMPREF9231_1326 or doe:DENOEST_3259 or gvg:HMPREF0421_20270 or lsj:LSJ_0813c or gvh:HMPREF9231_0002 or hho:HydHO_0530 or gvg:HMPREF0421_21184 or sti:Sthe_0940 or gvh:HMPREF9231_0826 or gvh:HMPREF9231_0991 or gvg:HMPREF0421_20519 or sphd:HY78_02190 or stek:AXG53_12625.
- dITP + H2O => dIMP + PPi + 2 H+ in the cytosol. 2'-Deoxyinosine-5'-triphosphate pyrophosphohydrolase (EC 3.6.1.-, 3.6.1.19), encoded by gvh:HMPREF9231_1158 or cst:CLOST_0588.
- GTP + H2O => GMP + PPi + 2 H+ in the cytosol. GTP diphosphohydrolase (diphosphate-forming) (EC 3.6.1.19, 3.6.1.8), encoded by gvh:HMPREF9231_1158 or cst:CLOST_0588.
- ATP + H+ + GMP <=> ADP + GDP in the cytosol. Guanylate Kinase (EC 2.7.4.8), encoded by gvg:HMPREF0421_20760.
- H2O + GMP <=> Phosphate + Guanosine in the cytosol. 5'-AMP nucleotidase (EC 3.1.3.5), encoded by bih:BIP78_1623.
- Guanosine + H2O <=> Guanine + beta-D-Ribofuranose in the cytosol. Guanosine ribohydrolase (EC 3.2.2.1), encoded by bbv:HMPREF9228_1466 or gvh:HMPREF9231_1032 or gva:HMPREF0424_1044 or gvg:HMPREF0421_21146.
- PRPP + Guanine => PPi + H+ + GMP in the cytosol. Diphosphate 5-Phospho-Alpha-D-Ribosyltransferase (EC 2.4.2.22, 2.4.2.7, 2.4.2.8), encoded by mby:MSBRM_2908 or syf:Synpcc7942_2454 or gvg:HMPREF0421_20441 or gvh:HMPREF9231_0433 or gvg:HMPREF0421_20854.
- H2O + H+ + Guanine => NH3 + XAN in the cytosol. Guanine Deaminase (EC 3.5.4.3), encoded by rru:Rru_A0650.
- Xanthosine + H2O <=> XAN + D-Ribose in the cytosol. RXN0-363 (EC 3.2.2.1, 3.2.2.8), encoded by bbv:HMPREF9228_1466 or gvh:HMPREF9231_1032 or gva:HMPREF0424_1044 or gvg:HMPREF0421_21146.
- PRPP + XAN => PPi + H+ + XMP in the cytosol. Xmp:Pyrophosphate Phosphoribosyltransferase (EC 2.4.2.22, 2.4.2.8), encoded by gvg:HMPREF0421_20441 or gvh:HMPREF9231_0433.
- H2O + NAD + IMP <=> NADH + H+ + XMP in the cytosol. IMP dehydrogenase (EC 1.1.1.205), encoded by gvg:HMPREF0421_20943 or gvh:HMPREF9231_0768.
- ATP + NH3 + XMP => PPi + AMP + 3 H+ + GMP in the cytosol. Gmp Synthetase (EC 6.3.4.1, 6.3.5.2), encoded by gvh:HMPREF9231_0973.
- H2O + ATP + L-Glutamine + XMP => PPi + AMP + L-Glutamate + 3 H+ + GMP in the cytosol. GMP synthase (EC 6.3.5.2), encoded by gvh:HMPREF9231_0973.
- H2O + XMP => Phosphate + Xanthosine in the cytosol. Xanthosine 5'-Phosphate Phosphohydrolase (EC 3.1.3.5), encoded by bih:BIP78_1623.
- Inosine + H2O <=> HYXN + beta-D-Ribofuranose in the cytosol. Inosinase (EC 3.2.2.1, 3.2.2.2), encoded by bbv:HMPREF9228_1466 or gvh:HMPREF9231_1032 or gva:HMPREF0424_1044 or gvg:HMPREF0421_21146.
- PRPP + HYXN => PPi + H+ + IMP in the cytosol. Hypoxanthine Phosphoribosyltransferase (EC 2.4.2.8), encoded by gvg:HMPREF0421_20441.
- GTP + L-Aspartate + IMP => Phosphate + GDP + 2 H+ + Adenylosuccinate in the cytosol. ADENYLOSUCCINATE-SYNTHASE-RXN (EC 6.3.4.4), encoded by gvh:HMPREF9231_1337.
- Adenylosuccinate <=> AMP + Fumarate in the cytosol. 6-N-(1,2-dicarboxyethyl)AMP AMP-lyase (EC 4.3.2.2), encoded by gvh:HMPREF9231_0908.
- SAICAR <=> AICAR + Fumarate in the cytosol. 6-N-(1,2-Dicarboxyethyl)Amp Amp-Lyase (EC 4.3.2.2), encoded by gvh:HMPREF9231_0908.
- 10-Formyltetrahydrofolate + AICAR <=> FAICAR + Tetrahydrofolate in the cytosol. 10-Formyltetrahydrofolate:5'-phosphoribosyl-5-amino-4- (EC 2.1.2.3), encoded by gvh:HMPREF9231_0718.
- 10-Formyltetrahydrofolate + GAR <=> H+ + Tetrahydrofolate + N-Formyl-GAR in the cytosol. Phosphoribosylglycinamide Formyltransferase (EC 2.1.2.2), encoded by gvg:HMPREF0421_20872.
- H2O + ATP + L-Glutamine + N-Formyl-GAR => ADP + Phosphate + L-Glutamate + H+ + 5'-Phosphoribosylformylglycinamidine in the cytosol. Phosphoribosylformylglycinamidine Synthase (EC 6.3.5.3), encoded by gvh:HMPREF9231_0694.
- 5'-Phosphoribosylformylglycinamidine + ATP <=> AIR + ADP + Phosphate + H+ in the cytosol. Phosphoribosylformylglycinamidine Cyclo-Ligase (EC 6.3.3.1), encoded by clt:CM240_2724 or erm:EYR00_11420 or gva:HMPREF0424_1033.
- ATP + H2CO3 + AIR => 5-phosphoribosyl-5-carboxyaminoimidazole + ADP + Phosphate + 2 H+ in the cytosol. 5-Amino-1-(5-Phospho-D-Ribosyl)Imidazole:Carbon-Dioxide Ligase (Adp-Forming) (EC 6.3.4.18), encoded by gvg:HMPREF0421_20882.
- FAICAR => H2O + IMP in the cytosol. IMP 1,2-hydrolase (decyclizing) (EC 2.1.2.3, 3.5.4.10), encoded by gvh:HMPREF9231_0718.
- H2O + IMP <=> Phosphate + Inosine in the cytosol. 5'-AMP nucleotidase (EC 3.1.3.5, 3.1.3.99), encoded by bih:BIP78_1623.
- Adenosine + H2O <=> Adenine + beta-D-Ribofuranose in the cytosol. N-Ribosyladenine Ribohydrolase (EC 3.2.2.1, 3.2.2.7), encoded by bbv:HMPREF9228_1466 or gvh:HMPREF9231_1032 or gva:HMPREF0424_1044 or gvg:HMPREF0421_21146.
- PRPP + Adenine => PPi + AMP + H+ in the cytosol. ADENPRIBOSYLTRAN-RXN (EC 2.4.2.7, 2.4.2.8), encoded by mby:MSBRM_2908 or syf:Synpcc7942_2454 or gvg:HMPREF0421_20441 or gvg:HMPREF0421_20854.
- H2O + AMP <=> alpha-D-Ribose 5-phosphate + Adenine in the cytosol. Amp Phosphoribohydrolase (EC 3.2.2.4), encoded by prag:EKN56_03970.
- ITP + H2O => IMP + PPi + 2 H+ in the cytosol. Inosine 5'-triphosphate pyrophosphohydrolase (EC 3.6.1.-, 3.6.1.19, 3.6.1.8), encoded by gvh:HMPREF9231_1158 or cst:CLOST_0588.
- APS + PPi => Sulfate + ATP in the cytosol. Sulfate Adenylyltransferase (EC 2.7.7.4), encoded by rpe:RPE_1761 or azt:TSH58p_03810 or gak:X907_0578 or pmob:HG718_01310 or abq:ABAZ39_06030.
- ATP + APS <=> 3-phosphoadenylylsulfate + ADP + H+ in the cytosol. Adenylylsulfate Kinase (EC 2.7.1.25), encoded by rpe:RPE_1761 or azt:TSH58p_03810 or gak:X907_0578 or pmob:HG718_01310 or abq:ABAZ39_06030.
- H2O + ATP => ADP + Phosphate + H+ in the cytosol. 3.6.4.9-RXN (EC 3.6.1.15, 3.6.1.3, 3.6.1.5), encoded by cki:Calkr_2296 or cmq:B840_02390 or son:SO_1689.
- ATP => cAMP + PPi + H+ in the cytosol. Adenylate Cyclase, Nucleus (EC 4.6.1.1), encoded by arp:NIES39_A07050 or lfs:HFV01_24045 or aba:Acid345_2395 or ter:Tery_3412.
- GTP => cGMP + PPi + H+ in the cytosol. Guanylate Cyclase, Nucleus (EC 4.6.1.1, 4.6.1.2), encoded by arp:NIES39_A07050 or lfs:HFV01_24045 or aba:Acid345_2395 or ter:Tery_3412.
- PPi => ATP in the cytosol. AMP polynucleotidylexotransferase (EC 2.7.7.19, 2.7.7.48, 2.7.7.6), encoded by gvg:HMPREF0421_21258 or gvg:HMPREF0421_21208 or gvh:HMPREF9231_0803 or gvh:HMPREF9231_0330.
- PPi => GTP in the cytosol. Gtp:Rna Guanylyltransferase (Dna-Directed) (EC 2.7.7.48, 2.7.7.6), encoded by gvg:HMPREF0421_21258 or gvg:HMPREF0421_21208 or gvh:HMPREF9231_0803 or gvh:HMPREF9231_0330.
- 5-Amino-4-imidazolecarboxyamide + PRPP => AICAR + PPi + H+ in the cytosol. 1-(5'-Phosphoribosyl)-5-Amino-4-Imidazolecarboxamide:Pyrophosphate Phosphoribosyltransferase (EC 2.4.2.7), encoded by mby:MSBRM_2908 or syf:Synpcc7942_2454 or gvg:HMPREF0421_20854.
- Phosphate => GDP in the cytosol. Polyribonucleotide:Phosphate Guanylyltransferase (EC 2.7.7.8), encoded by gvg:HMPREF0421_20335.
- Phosphate => ADP in the cytosol. Polyribonucleotide:Phosphate Adenylyltransferase (EC 2.7.7.8), encoded by gvg:HMPREF0421_20335.
- ATP + GTP <=> Guanosine 5'-triphosphate,3'-diphosphate + AMP + 2 H+ in the cytosol. Gtp Diphosphokinase (EC 2.7.6.5), encoded by gvh:HMPREF9231_0928.
- H2O + Guanosine 5'-triphosphate,3'-diphosphate => Phosphate + H+ + Guanosine 3',5'-bis(diphosphate) in the cytosol. Guanosine-5'-Triphosphate,3'-Diphosphate Pyrophosphatase (EC 3.6.1.11, 3.6.1.40), encoded by gvg:HMPREF0421_20721.
- Guanosine 3',5'-bis(diphosphate) + H2O => PPi + GDP in the cytosol. Guanosine-3',5'-bis(diphosphate) 3'-pyrophosphohydrolase (EC 3.1.7.2), encoded by gvh:HMPREF9231_0928.
- 5'-Phosphoribosyl-4-carboxy-5-aminoimidazole => 5-phosphoribosyl-5-carboxyaminoimidazole + H+ in the cytosol. 5-carboxyamino-1-(5-phospho-D-ribosyl)imidazole carboxymutase (EC 5.4.99.18), encoded by gvg:HMPREF0421_20883.
- XppppX + H2O => H+ + XMP + XTP in the cytosol. P1,P4-Bis(5'-nucleosyl)-tetraphosphate nucleotidohydrolase (EC 3.6.1.17), encoded by pas:Pars_2202.
- XTP + H2O => XMP + PPi + 2 H+ in the cytosol. XTP pyrophosphohydrolase (EC 3.6.1.-, 3.6.1.19, 3.6.1.66), encoded by gvh:HMPREF9231_1158 or cst:CLOST_0588.
- GppppG + H2O => GTP + H+ + GMP in the cytosol. Bis(5'-Nucleosyl)-Tetraphosphatase (Asymmetrical) (EC 3.6.1.17), encoded by pas:Pars_2202.
- H2O + L-Glutamine + PRPP => 5-Phosphoribosylamine + PPi + L-Glutamate + H+ in the cytosol. Glutamine Ribosylpyrophosphate 5-Phosphate Amidotransferase (EC 2.4.2.14), encoded by gvg:HMPREF0421_20875.
- ATP + Glycine + 5-Phosphoribosylamine => ADP + Phosphate + H+ + GAR in the cytosol. Phosphoribosylglycinamide Synthetase (EC 6.3.4.13), encoded by gvg:HMPREF0421_20877.
- ATP + L-Aspartate + 5'-Phosphoribosyl-4-carboxy-5-aminoimidazole => ADP + Phosphate + 2 H+ + SAICAR in the cytosol. Phosphoribosylaminoimidazole-Succinocarboxamide Synthetase (EC 6.3.2.6), encoded by gvh:HMPREF9231_0695.
- ATP + APS => Sulfate + H+ + AppppA in the cytosol. APS:ATP adenylyltransferase (EC 2.7.7.53), encoded by satk:SA2016_0839.
- AppppA + H2O <=> ATP + AMP + H+ in the cytosol. P1,P4-Bis(5'-Adenosyl)-Tetraphosphate Adenylohydrolase (EC 3.6.1.17, 3.6.1.61), encoded by pas:Pars_2202.
- ATP + ADP => Phosphate + H+ + AppppA in the cytosol. ADP:ATP adenylyltransferase (EC 2.7.7.53), encoded by satk:SA2016_0839.
- ATP + AMP + H+ <=> 2 ADP in the cytosol. Adenylokinase (EC 2.7.4.3), encoded by gvg:HMPREF0421_21262.
- H2O + AMP => Phosphate + Adenosine in the cytosol. 5'-Nucleotidase (EC 3.1.3.5), encoded by bih:BIP78_1623.
- H2O + dAMP => Deoxyadenosine + Phosphate in the cytosol. 2'-Deoxyadenosine 5'-monophosphate phosphohydrolase (EC 3.1.3.5), encoded by bih:BIP78_1623.